One subsystem of AGORA2 Actinomyces sp ICM39, a genome-scale metabolic model of Actinomyces sp ICM39, version 2.01: 13 reactions and 13 genes.

1. aspartate kinase, irreversible
   L-aspartate + ATP => 4-Phospho-L-aspartate + ADP  (cytosol)
   Genes: HMPREF1137_RS02755

2. aspartate-semialdehyde dehydrogenase, EC 1.2.1.11
   L-Aspartate 4-semialdehyde + NADP+ + phosphate <=> 4-Phospho-L-aspartate + H+ + NADPH  (cytosol)
   Genes: HMPREF1137_RS02760

3. glycine-cleavage complex, EC 1.8.1.4
   Dihydrolipolprotein + NAD+ => H+ + Lipoylprotein + NADH  (cytosol)
   Genes: HMPREF1137_RS00035

4. homoserine dehydrogenase (NADH), EC 1.1.1.3
   L-homoserine + NAD+ <=> L-Aspartate 4-semialdehyde + H+ + NADH  (cytosol)
   Genes: HMPREF1137_RS04645

5. homoserine dehydrogenase (NADPH), EC 1.1.1.3
   L-homoserine + NADP+ <=> L-Aspartate 4-semialdehyde + H+ + NADPH  (cytosol)
   Genes: HMPREF1137_RS04645

6. homoserine kinase, EC 2.7.1.39
   ATP + L-homoserine => ADP + H+ + O-phosphonato-L-homoserine(2-)  (cytosol)
   Genes: HMPREF1137_RS04640

7. Threonine Synthase, EC 4.2.3.1
   H2O + O-phosphonato-L-homoserine(2-) => phosphate + L-threonine  (cytosol)
   Genes: HMPREF1137_RS06365

8. Threonine aldolase
   L-threonine => Acetaldehyde + Glycine  (cytosol)
   Genes: HMPREF1137_RS05845

9. Glycine Hydroxymethyltransferase, Reversible, EC 2.1.2.1
   L-serine + 5,6,7,8-Tetrahydrofolate <=> Glycine + H2O + 5,10-Methylenetetrahydrofolate  (cytosol)
   Genes: HMPREF1137_RS06000

10. L-Threonine Deaminase, EC 4.3.1.19
   L-threonine => 2-Oxobutanoate + Ammonium  (cytosol)
   Genes: HMPREF1137_RS00135

11. 3-Phospho-D-glycerateNAD+ 2-oxidoreductase, EC 1.1.1.95
   3-Phospho-D-glycerate + NAD+ <=> 3-phosphonatooxypyruvate(3-) + H+ + NADH  (cytosol)
   Genes: HMPREF1137_RS00970

12. Phosphoserine Transaminase, EC 2.6.1.52
   3-phosphonatooxypyruvate(3-) + L-glutamate => 2-Oxoglutarate + O-Phospho-L-serine  (cytosol)
   Genes: HMPREF1137_RS03465

13. Phosphoserine Phosphatase (L-Serine), EC 3.1.3.3
   H2O + O-Phospho-L-serine => phosphate + L-serine  (cytosol)
   Genes: HMPREF1137_RS07160 or HMPREF1137_RS08900

Genes: HMPREF1137_RS02760, HMPREF1137_RS02755, HMPREF1137_RS00035, HMPREF1137_RS06000, HMPREF1137_RS04645, HMPREF1137_RS04640, HMPREF1137_RS00970, HMPREF1137_RS03465, HMPREF1137_RS07160, HMPREF1137_RS08900, HMPREF1137_RS05845, HMPREF1137_RS00135, HMPREF1137_RS06365

Subsystem: Glycine, serine, alanine, and threonine metabolism